A KEGG organism pathway
Organism: Stenotrophomonas sp. ASS1 (Prokaryotes > Bacteria > other Gammaproteobacteria > Stenotrophomonas)
Genes are placed on KEGG's reference pathway by orthology. The organism may not use every step.

[Genes]
* rpoB (MG068_03735): DNA-directed RNA polymerase subunit beta [K03043; EC 2.7.7.6]
* rpoC (MG068_03740): DNA-directed RNA polymerase subunit beta' [K03046; EC 2.7.7.6]
* MG068_03895: DNA-directed RNA polymerase subunit alpha [K03040; EC 2.7.7.6]
* MG068_16805: DNA-directed RNA polymerase subunit omega [K03060; EC 2.7.7.6]

Name of this pathway: RNA polymerase - Stenotrophomonas sp. ASS1
KEGG pathway stes03020
Class: Genetic Information Processing > Transcription
